AGORA 1.03 Bifidobacterium longum E18: Vitamin B2 metabolism
Organism: Bifidobacterium longum E18
6 reactions and 8 genes.

- 4 Fe2+ + 4 H+ + O2 → 4 Fe3+ + 2 H2O in the cytosol. Ferroxidase (EC 1.16.3.1), encoded by 1322347.3.peg.22.
- ATP + GTP → AMP + Guanosine 3-diphosphate 5-triphosphate + H+ in the cytosol. GTP diphosphokinase (EC 2.7.6.5), encoded by 1322347.3.peg.1207 or 1322347.3.peg.1240.
- H2O + NMN → phosphate + N-Ribosylnicotinamide in the cytosol. 5-Nucleotidase (dTMP) (EC 3.1.3.35, 3.1.3.5, 3.1.3.89), encoded by 1322347.3.peg.1492 or 1322347.3.peg.1479 or 1322347.3.peg.1480.
- ATP + Riboflavin → ADP + FMN + H+ in the cytosol. Riboflavin Kinase (EC 2.7.1.26), encoded by 1322347.3.peg.1708 and 1322347.3.peg.1708.
- ATP + FMN + H+ → FAD + Diphosphate in the cytosol. FMN Adenylyltransferase (EC 2.7.7.2), encoded by 1322347.3.peg.1708 and 1322347.3.peg.1708.
- FMN + H+ + NADPH → Reduced FMN + NADP+ in the cytosol. FMN reductase (EC 1.5.1.-, 1.5.1.38, 1.5.1.39), encoded by 1322347.3.peg.1873.